Cell wall biosynthesis in an organism or community that the file does not name
Subsystem of MegaModel for ASV00120;seqs=250666;samples=667 from 4 members (ModelSEED/MicrobiomeNotebooks), a genome-scale metabolic model of an organism or community that the file does not name. It holds 10 reactions and 5 genes.
The model file names no subsystems; reactions are grouped by the subsystem or pathway that their identifiers have in BiGG, VMH, KEGG or MetaCyc, so a group may be only a fragment of its pathway.

1. CDP-glycerol polyglycerophosphate glycerophosphotransferase
   N-Acetyl-beta-D-mannosaminyl-1,4-N-acetyl-D- glucosaminyldiphosphoundecaprenol + 45 CDPglycerol ⇌ 45 CMP + 45 H+ + Prenol-45n teichoic acid  (cytosol)

2. D-alanine-polyphosphoribitol ligase
   Prenol-45n teichoic acid + 45 D-alanine + 45 ATP → Prenol-45n teichoic acid-alanine substituted + 45 AMP + 45 H2O + 45 Diphosphate  (cytosol)

3. Teichoic acid D-alanine substituted export
   Peptidoglycan polymer (n-1 subunits) + Prenol-45n teichoic acid-alanine substituted ⇌ glycerol teichoic acid (n=45), linked, D-ala substituted + Undecaprenyl phosphate  (cytosol)
   Genes: HMPREF0990_RS05660 and unknown gene

4. Teichoic acid glucose substituted export
   Peptidoglycan polymer (n-1 subunits) + Prenol-45n teichoic acid-glucose substituted ⇌ glycerol teichoic acid (n=45), linked, glucose substituted + Undecaprenyl phosphate  (cytosol)
   Genes: HMPREF0990_RS05660 and unknown gene

5. Teichoic acid unsubstituted export
   Peptidoglycan polymer (n-1 subunits) + Prenol-45n teichoic acid ⇌ glycerol teichoic acid (n=45), linked, unsubstituted + Undecaprenyl phosphate  (cytosol)
   Genes: unknown gene and HMPREF0990_RS05660

6. Polyglycerol-phosphate alpha-glucosyltransferase
   45 UDPglucose + Prenol-45n teichoic acid ⇌ Prenol-45n teichoic acid-glucose substituted + 45 H+ + 45 UDP  (cytosol)

7. Hexadecanoyl(palmitoyl)-glycerol-3-phosphate O-acyltransferase
   Glycerol 3-phosphate + fa6coa,Iso-C16:0 CoA Isohexadecanoyl-CoA ⇌ 1-hexadecanoyl-sn-glycerol 3-phosphate + CoA  (cytosol)
   Genes: HMPREF0990_RS04075 and HMPREF0990_RS04120

8. Peptidoglycan subunit synthesis
   Peptidoglycan polymer (n-1 subunits) + H+ + Undecaprenyl-diphospho-N-acetylmuramoyl-(N-acetylglucosamine)-L-ala-D-glu-meso-2,6-diaminopimeloyl-D-ala-D-ala → Peptidoglycan polymer (n subunits) + Undecaprenyl diphosphate + CO2  (cytosol)
   Genes: HMPREF0990_RS05115 or HMPREF0990_RS00235

9. Tetradecanoyl-CoA(myristoyl)-glycerol-3-phosphate O-acyltransferase
   Glycerol 3-phosphate + Tetradecanoyl-CoA (n-C14:0CoA) ⇌ 1-tetradecanoyl-sn-glycerol 3-phosphate + CoA  (cytosol)
   Genes: HMPREF0990_RS04075 and HMPREF0990_RS04120

10. Minor teichoic acid synthesis (n=30)
   30 UDP-N-acetyl-D-galactosamine(2-) + H2O + 30 UDPglucose ⇌ minor teichoic acid (acetylgalactosamine glucose phosphate, n=30) + 30 UDP + 30 UMP  (cytosol)

Genes: HMPREF0990_RS04075, HMPREF0990_RS04120, HMPREF0990_RS05115, HMPREF0990_RS00235, HMPREF0990_RS05660